One subsystem of SRR9274862.asm1 (Gibbons-Lab/2021_microbiome_course_data), a genome-scale metabolic model of an organism or community that the file does not name: 20 reactions and 16 genes.
The model file names no subsystems; reactions are grouped by the subsystem or pathway that their identifiers have in BiGG, VMH, KEGG or MetaCyc, so a group may be only a fragment of its pathway.

reaction | equation | compartment | EC | gene rule | PMID
Acyl CoA dehydrogenase  isobutyryl CoA | 2 Isobutyryl-CoA + O2 -> 2 2-Methylprop-2-enoyl-CoA + 2 H2O | cytosol | 1.3.99.2 | - | -
Dihydroxy-acid dehydratase (2,3-dihydroxy-3-methylbutanoate) | (R)-2,3-Dihydroxy-3-methylbutanoate -> 3-Methyl-2-oxobutanoate + H2O | cytosol | 4.2.1.9 | k141_50_45 | -
2-isopropylmalate synthase | 3-Methyl-2-oxobutanoate + Acetyl-CoA + H2O -> 3-Carboxy-3-hydroxy-4-methylpentanoate + CoA + H+ | cytosol | 2.3.3.13 | k141_78_65 | -
2-isopropylmalate hydratase | 2-Isopropylmaleate + H2O <-> 3-Carboxy-3-hydroxy-4-methylpentanoate | cytosol | 4.2.1.33 | k141_44_25 or k141_44_26 or (k141_44_25 and k141_44_26) | -
Valine transaminase | 2-Oxoglutarate + L-Valine <-> 3-Methyl-2-oxobutanoate + L-Glutamate | cytosol | 2.6.1.42, 2.6.1.6 | k141_72_67 | -
Valine-pyruvate aminotransferase | 3-Methyl-2-oxobutanoate + L-Alanine <-> Pyruvate + L-Valine | cytosol | 2.6.1.66 | k141_10_16 or k141_59_14 | -
2-aceto-2-hydroxybutanoate synthase | 2-Oxobutanoate + H+ + Pyruvate -> (S)-2-Aceto-2-hydroxybutanoate + CO2 | cytosol | 2.2.1.6 | k141_71_14 or k141_71_15 or (k141_71_14 and k141_71_15) | -
Ketol-acid reductoisomerase (2-Acetolactate) | (S)-2-Aceto-2-hydroxybutanoate + H+ + NADPH <-> (R)-2,3-Dihydroxy-3-methylpentanoate + NADP+ | cytosol | 1.1.1.86 | k141_78_21 or k141_78_22 | -
Dihydroxy-acid dehydratase (2,3-dihydroxy-3-methylpentanoate) | (R)-2,3-Dihydroxy-3-methylpentanoate -> (S)-3-Methyl-2-oxopentanoate + H2O | cytosol | 4.2.1.9 | k141_50_45 | -
Isoleucine transaminase | 2-Oxoglutarate + L-Isoleucine <-> (S)-3-Methyl-2-oxopentanoate + L-Glutamate | cytosol | 2.6.1.42 | k141_72_67 | -
Leucine transaminase | 2-Oxoglutarate + L-Leucine <-> 4-Methyl-2-oxopentanoate + L-Glutamate | cytosol | 2.6.1.42, 2.6.1.6, 2.6.1.67 | k141_72_67 | -
Acetolactate synthase | H+ + 2 Pyruvate -> (S)-2-Acetolactate + CO2 | cytosol | 2.2.1.6 | k141_71_14 or k141_71_15 or (k141_71_14 and k141_71_15) | -
Ketol-acid reductoisomerase (2,3-dihydroxy-3-methylbutanoate) | (R)-2,3-Dihydroxy-3-methylbutanoate + NADP+ <-> (S)-2-Acetolactate + H+ + NADPH | cytosol | 1.1.1.383, 1.1.1.86 | k141_78_21 or k141_78_22 | -
IBHH | 2 methylbutyraldehyde + NADH <-> H+ + Isobutanol + NAD+ | cytosol | - | k141_4_45 or k141_83_25 | -
3-isopropylmalate dehydrogenase | 3-Carboxy-2-hydroxy-4-methylpentanoate + NAD+ -> 3-Carboxy-4-methyl-2-oxopentanoate + H+ + NADH | cytosol | 1.1.1.85 | k141_60_68 | -
2-Oxo-4-methyl-3-carboxypentanoate decarboxylation | 3-Carboxy-4-methyl-2-oxopentanoate + H+ -> 4-Methyl-2-oxopentanoate + CO2 | cytosol | 1.1.1.85 | k141_60_68 (can also be spontaneous) | -
3-isopropylmalate dehydratase | 3-Carboxy-2-hydroxy-4-methylpentanoate <-> 2-Isopropylmaleate + H2O | cytosol | 4.2.1.33 | k141_44_25 or k141_44_26 or (k141_44_25 and k141_44_26) | -
Methylmalonate semialdehyde dehydrogenase | 2-Methyl-3-oxopropanoate + CoA + NAD+ -> CO2 + NADH + Propanoyl-CoA | cytosol | 1.2.1.27 | - | -
L-threonine deaminase | L-Threonine -> 2-Oxobutanoate + Ammonium | cytosol | 4.3.1.19 | k141_34_23 or k141_3_2 or k141_71_14 or k141_71_15 | -
Isoleucine biosynthesi step i | 2-Oxobutanoate + Hydroxy ethyl Thiamin diphosphate -> (S)-2-Aceto-2-hydroxybutanoate + Thiamine diphosphate | cytosol | - | k141_71_14 or (k141_71_14 and k141_71_15) | -

Genes: k141_71_14, k141_71_15, k141_50_45, k141_4_45, k141_83_25, k141_72_67, k141_60_68, k141_44_25, k141_44_26, k141_78_65, k141_78_21, k141_78_22, k141_34_23, k141_3_2, k141_10_16, k141_59_14

Subsystem: Valine, leucine, and isoleucine metabolism